One subsystem of Model Exported from COBRA Toolbox (hongzhonglu/yeast_GEM_multi_omics_analysis), a genome-scale metabolic model of Saccharomyces cerevisiae S288C: 5 reactions and 2 genes.

reaction | equation | compartment | EC | gene rule | PMID
UTP-glucose-1-phosphate uridylyltransferase | D-glucose 1-phosphate + H+ + UTP <=> diphosphate + UDP-D-glucose | cytoplasm | - | YHL012W or UGP1 [YKL035W] | -
ATP:D-tagatose 6-phosphotransferase | ATP + D-tagatose => ADP + H+ + D-tagatofuranose 6-phosphate | cytoplasm | - | - | -
D-tagatose 6-phosphate 4-epimerase | D-tagatofuranose 6-phosphate <=> D-fructose 6-phosphate | cytoplasm | - | - | -
a-galactosidase (stachyose) | H2O + stachyose => D-galactose + raffinose | cytoplasm | - | - | -
stachyose synthase | sucrose + stachyose => 2 raffinose | cytoplasm | - | - | -

Subsystem: Galactose metabolism